One subsystem of AGORA2 Salmonella enterica subsp enterica serovar Typhimurium str STm3, a genome-scale metabolic model of Salmonella enterica subsp enterica serovar Typhimurium str STm3, version 2.01: 131 reactions and 11 genes.

1. 2-methylpropionyl-ACPmalonyl-[acyl-carrier-protein] C-acyltransferase (decarboxylating), EC 2.3.1.41
   2-methylpropionyl-ACP,isobutyryl-ACP + H+ + Malonyl-[acyl-carrier protein] → 4-methyl-3-oxo-pentanoyl-ACP + acyl carrier protein + CO2  (cytosol)
   Genes: B573_RS43310 and B573_RS43290

2. 4-methyl-3-oxo-pentanoyl-ACPNADP+ oxidoreductase, EC 1.1.1.100
   4-methyl-3-oxo-pentanoyl-ACP + H+ + NADPH ⇌ 4-methyl-3-hydroxy-pentanoyl-ACP + NADP+  (cytosol)
   Genes: B573_RS43300

3. 3-methylbutanoyl-ACPmalonyl-[acyl-carrier-protein] C-acyltransferase (decarboxylating), EC 2.3.1.41
   3-methylbutanoyl-ACP,isovaleryl-ACP + H+ + Malonyl-[acyl-carrier protein] → 5-methyl-3-oxo-hexanoyl-ACP + acyl carrier protein + CO2  (cytosol)
   Genes: B573_RS43290 and B573_RS43310

4. 5-methyl-3-oxo-hexanoyl-ACPNADP+ oxidoreductase, EC 1.1.1.100
   5-methyl-3-oxo-hexanoyl-ACP + H+ + NADPH ⇌ 5-methyl-3-hydroxy-hexanoyl-ACP + NADP+  (cytosol)
   Genes: B573_RS43300

5. 5-methyl-3-hydroxy-hexanoyl-ACP hydro-lyase, EC 4.2.1.59
   5-methyl-3-hydroxy-hexanoyl-ACP → 5-methyl-trans-hex-2-enoyl-ACP + H2O  (cytosol)

6. 5-methyl-trans-hex-2-enoyl-ACPNAD+ oxidoreductase (A-specific), EC 1.3.1.9
   5-methyl-trans-hex-2-enoyl-ACP + H+ + NADH → 5-methyl-hexanoyl-ACP + NAD+  (cytosol)
   Genes: B573_RS48390

7. 5-methyl-hexanoyl-ACPmalonyl-[acyl-carrier-protein] C-acyltransferase (decarboxylating), EC 2.3.1.41
   5-methyl-hexanoyl-ACP + H+ + Malonyl-[acyl-carrier protein] → 7-methyl-3-oxo-octanoyl-ACP + acyl carrier protein + CO2  (cytosol)
   Genes: B573_RS43290 and B573_RS43310

8. 7-methyl-3-oxo-octanoyl-ACPNADP+ oxidoreductase, EC 1.1.1.100
   7-methyl-3-oxo-octanoyl-ACP + H+ + NADPH ⇌ 7-methyl-3-hydroxy-octanoyl-ACP + NADP+  (cytosol)
   Genes: B573_RS43300

9. 7-methyl-3-hydroxy-octanoyl-ACP hydro-lyase, EC 4.2.1.59
   7-methyl-3-hydroxy-octanoyl-ACP → 7-methyl-trans-oct-2-enoyl-ACP + H2O  (cytosol)

10. 7-methyl-trans-oct-2-enoyl-ACPNAD+ oxidoreductase (A-specific), EC 1.3.1.9
   7-methyl-trans-oct-2-enoyl-ACP + H+ + NADH → 7-methyl-octanoyl-ACP + NAD+  (cytosol)
   Genes: B573_RS48390

11. 7-methyl-octanoyl-ACPmalonyl-[acyl-carrier-protein] C-acyltransferase (decarboxylating), EC 2.3.1.41
   7-methyl-octanoyl-ACP + H+ + Malonyl-[acyl-carrier protein] → 9-methyl-3-oxo-decanoyl-ACP + acyl carrier protein + CO2  (cytosol)
   Genes: B573_RS43310 and B573_RS43290

12. 9-methyl-3-oxo-decanoyl-ACPNADP+ oxidoreductase, EC 1.1.1.100
   9-methyl-3-oxo-decanoyl-ACP + H+ + NADPH ⇌ 9-methyl-3-hydroxy-decanoyl-ACP + NADP+  (cytosol)
   Genes: B573_RS43300

13. 9-methyl-3-hydroxy-decanoyl-ACP hydro-lyase, EC 4.2.1.59
   9-methyl-3-hydroxy-decanoyl-ACP → 9-methyl-trans-dec-2-enoyl-ACP + H2O  (cytosol)

14. 9-methyl-trans-dec-2-enoyl-ACPNAD+ oxidoreductase (A-specific), EC 1.3.1.9
   9-methyl-trans-dec-2-enoyl-ACP + H+ + NADH → 9-methyl-decanoyl-ACP + NAD+  (cytosol)
   Genes: B573_RS48390

15. 9-methyl-decanoyl-ACPmalonyl-[acyl-carrier-protein] C-acyltransferase (decarboxylating), EC 2.3.1.41
   9-methyl-decanoyl-ACP + H+ + Malonyl-[acyl-carrier protein] → 11-methyl-3-oxo-dodecanoyl-ACP + acyl carrier protein + CO2  (cytosol)
   Genes: B573_RS43290 and B573_RS43310

16. 11-methyl-3-oxo-dodecanoyl-ACPNADP+ oxidoreductase, EC 1.1.1.100
   11-methyl-3-oxo-dodecanoyl-ACP + H+ + NADPH ⇌ 11-methyl-3-hydroxy-dodecanoyl-ACP + NADP+  (cytosol)
   Genes: B573_RS43300

17. 11-methyl-3-hydroxy-dodecanoyl-ACP hydro-lyase, EC 4.2.1.59
   11-methyl-3-hydroxy-dodecanoyl-ACP → 11-methyl-trans-dodec-2-enoyl-ACP + H2O  (cytosol)

18. 11-methyl-trans-dodec-2-enoyl-ACPNAD+ oxidoreductase (A-specific), EC 1.3.1.9
   11-methyl-trans-dodec-2-enoyl-ACP + H+ + NADH → 11-methyl-dodecanoyl-ACP + NAD+  (cytosol)
   Genes: B573_RS48390

19. 11-methyl-dodecanoyl-ACPmalonyl-[acyl-carrier-protein] C-acyltransferase (decarboxylating), EC 2.3.1.41
   11-methyl-dodecanoyl-ACP + H+ + Malonyl-[acyl-carrier protein] → 13-methyl-3-oxo-tetra-decanoyl-ACP + acyl carrier protein + CO2  (cytosol)
   Genes: B573_RS43310 and B573_RS43290

20. 13-methyl-3-oxo-tetra-decanoyl-ACPNADP+ oxidoreductase, EC 1.1.1.100
   13-methyl-3-oxo-tetra-decanoyl-ACP + H+ + NADPH ⇌ 13-methyl-3-hydroxy-tetra-decanoyl-ACP + NADP+  (cytosol)
   Genes: B573_RS43300

21. 13-methyl-3-hydroxy-tetra-decanoyl-ACP hydro-lyase, EC 4.2.1.59
   13-methyl-3-hydroxy-tetra-decanoyl-ACP → 13-methyl-trans-tetra-dec-2-enoyl-ACP + H2O  (cytosol)

22. 13-methyl-trans-tetra-dec-2-enoyl-ACPNAD+ oxidoreductase (A-specific), EC 1.3.1.9
   13-methyl-trans-tetra-dec-2-enoyl-ACP + H+ + NADH → 13-methyl-tetra-decanoyl-ACP + NAD+  (cytosol)
   Genes: B573_RS48390

23. 13-methyl-tetra-decanoyl-ACPmalonyl-[acyl-carrier-protein] C-acyltransferase (decarboxylating), EC 2.3.1.41
   13-methyl-tetra-decanoyl-ACP + H+ + Malonyl-[acyl-carrier protein] → 15-methyl-3-oxo-hexa-decanoyl-ACP + acyl carrier protein + CO2  (cytosol)
   Genes: B573_RS43310 and B573_RS43290

24. 15-methyl-3-oxo-hexa-decanoyl-ACPNADP+ oxidoreductase, EC 1.1.1.100
   15-methyl-3-oxo-hexa-decanoyl-ACP + H+ + NADPH ⇌ 15-methyl-3-hydroxy-hexa-decanoyl-ACP + NADP+  (cytosol)
   Genes: B573_RS43300

25. 15-methyl-3-hydroxy-hexa-decanoyl-ACP hydro-lyase, EC 4.2.1.59
   15-methyl-3-hydroxy-hexa-decanoyl-ACP → 15-methyl-trans-hexa-dec-2-enoyl-ACP + H2O  (cytosol)

26. 15-methyl-trans-hexa-dec-2-enoyl-ACPNAD+ oxidoreductase (A-specific), EC 1.3.1.9
   15-methyl-trans-hexa-dec-2-enoyl-ACP + H+ + NADH → 15-methyl-hexa-decanoyl-ACP + NAD+  (cytosol)
   Genes: B573_RS48390

27. 4-methyl-3-oxo-hexanoyl-ACPmalonyl-[acyl-carrier-protein] C-acyltransferase (decarboxylating), EC 2.3.1.41
   2-methylbutanoyl-ACP,2-methylbutyryl-ACP + H+ + Malonyl-[acyl-carrier protein] → 4-methyl-3-oxo-hexanoyl-ACP + acyl carrier protein + CO2  (cytosol)
   Genes: B573_RS43290 and B573_RS43310

28. 4-methyl-3-oxo-hexanoyl-ACPNADP+ oxidoreductase, EC 1.1.1.100
   4-methyl-3-oxo-hexanoyl-ACP + H+ + NADPH ⇌ 4-methyl-3-hydroxy-hexanoyl-ACP + NADP+  (cytosol)
   Genes: B573_RS43300

29. 4-methyl-3-hydroxy-hexanoyl-ACP hydro-lyase, EC 4.2.1.59
   4-methyl-3-hydroxy-hexanoyl-ACP → 4-methyl-trans-hex-2-enoyl-ACP + H2O  (cytosol)

30. 4-methyl-trans-hex-2-enoyl-ACPNAD+ oxidoreductase (A-specific), EC 1.3.1.9
   4-methyl-trans-hex-2-enoyl-ACP + H+ + NADH → 4-methyl-hexanoyl-ACP + NAD+  (cytosol)
   Genes: B573_RS48390

31. 4-methyl-hexanoyl-ACPmalonyl-[acyl-carrier-protein] C-acyltransferase (decarboxylating), EC 2.3.1.41
   4-methyl-hexanoyl-ACP + H+ + Malonyl-[acyl-carrier protein] → 6-methyl-3-oxo-octanoyl-ACP + acyl carrier protein + CO2  (cytosol)
   Genes: B573_RS43310 and B573_RS43290

32. 6-methyl-3-oxo-octanoyl-ACPNADP+ oxidoreductase, EC 1.1.1.100
   6-methyl-3-oxo-octanoyl-ACP + H+ + NADPH ⇌ 6-methyl-3-hydroxy-octanoyl-ACP + NADP+  (cytosol)
   Genes: B573_RS43300

33. 6-methyl-3-hydroxy-octanoyl-ACP hydro-lyase, EC 4.2.1.59
   6-methyl-3-hydroxy-octanoyl-ACP → 6-methyl-trans-oct-2-enoyl-ACP + H2O  (cytosol)

34. 6-methyl-trans-oct-2-enoyl-ACPNAD+ oxidoreductase (A-specific), EC 1.3.1.9
   6-methyl-trans-oct-2-enoyl-ACP + H+ + NADH → 6-methyl-octanoyl-ACP + NAD+  (cytosol)
   Genes: B573_RS48390

35. 6-methyl-octanoyl-ACPmalonyl-[acyl-carrier-protein] C-acyltransferase (decarboxylating), EC 2.3.1.41
   6-methyl-octanoyl-ACP + H+ + Malonyl-[acyl-carrier protein] → 8-methyl-3-oxo-decanoyl-ACP + acyl carrier protein + CO2  (cytosol)
   Genes: B573_RS43310 and B573_RS43290

36. 8-methyl-3-oxo-decanoyl-ACPNADP+ oxidoreductase, EC 1.1.1.100
   8-methyl-3-oxo-decanoyl-ACP + H+ + NADPH ⇌ 8-methyl-3-hydroxy-decanoyl-ACP + NADP+  (cytosol)
   Genes: B573_RS43300

37. 8-methyl-3-hydroxy-decanoyl-ACP hydro-lyase, EC 4.2.1.59
   8-methyl-3-hydroxy-decanoyl-ACP → 8-methyl-trans-dec-2-enoyl-ACP + H2O  (cytosol)

38. 8-methyl-trans-dec-2-enoyl-ACPNAD+ oxidoreductase (A-specific), EC 1.3.1.9
   8-methyl-trans-dec-2-enoyl-ACP + H+ + NADH → 8-methyl-decanoyl-ACP + NAD+  (cytosol)
   Genes: B573_RS48390

39. 8-methyl-decanoyl-ACPmalonyl-[acyl-carrier-protein] C-acyltransferase (decarboxylating), EC 2.3.1.41
   8-methyl-decanoyl-ACP + H+ + Malonyl-[acyl-carrier protein] → 10-methyl-3-oxo-dodecanoyl-ACP + acyl carrier protein + CO2  (cytosol)
   Genes: B573_RS43290 and B573_RS43310

40. 10-methyl-3-oxo-dodecanoyl-ACPNADP+ oxidoreductase, EC 1.1.1.100
   10-methyl-3-oxo-dodecanoyl-ACP + H+ + NADPH ⇌ 10-methyl-3-hydroxy-dodecanoyl-ACP + NADP+  (cytosol)
   Genes: B573_RS43300

41. 10-methyl-3-hydroxy-dodecanoyl-ACP hydro-lyase, EC 4.2.1.59
   10-methyl-3-hydroxy-dodecanoyl-ACP → 10-methyl-trans-dodec-2-enoyl-ACP + H2O  (cytosol)

42. 10-methyl-trans-dodec-2-enoyl-ACPNAD+ oxidoreductase (A-specific), EC 1.3.1.9
   10-methyl-trans-dodec-2-enoyl-ACP + H+ + NADH → 10-methyl-dodecanoyl-ACP + NAD+  (cytosol)
   Genes: B573_RS48390

43. 10-methyl-dodecanoyl-ACPmalonyl-[acyl-carrier-protein] C-acyltransferase (decarboxylating), EC 2.3.1.41
   10-methyl-dodecanoyl-ACP + H+ + Malonyl-[acyl-carrier protein] → 12-methyl-3-oxo-tetra-decanoyl-ACP + acyl carrier protein + CO2  (cytosol)
   Genes: B573_RS43290 and B573_RS43310

44. 12-methyl-3-oxo-tetra-decanoyl-ACPNADP+ oxidoreductase, EC 1.1.1.100
   12-methyl-3-oxo-tetra-decanoyl-ACP + H+ + NADPH ⇌ 12-methyl-3-hydroxy-tetra-decanoyl-ACP + NADP+  (cytosol)
   Genes: B573_RS43300

45. 12-methyl-3-hydroxy-tetra-decanoyl-ACP hydro-lyase, EC 4.2.1.59
   12-methyl-3-hydroxy-tetra-decanoyl-ACP → 12-methyl-trans-tetra-dec-2-enoyl-ACP + H2O  (cytosol)

46. 12-methyl-trans-tetra-dec-2-enoyl-ACPNAD+ oxidoreductase (A-specific), EC 1.3.1.9
   12-methyl-trans-tetra-dec-2-enoyl-ACP + H+ + NADH → 12-methyl-tetra-decanoyl-ACP + NAD+  (cytosol)
   Genes: B573_RS48390

47. 12-methyl-tetra-decanoyl-ACPmalonyl-[acyl-carrier-protein] C-acyltransferase (decarboxylating), EC 2.3.1.41
   12-methyl-tetra-decanoyl-ACP + H+ + Malonyl-[acyl-carrier protein] → 14-methyl-3-oxo-hexa-decanoyl-ACP + acyl carrier protein + CO2  (cytosol)
   Genes: B573_RS43290 and B573_RS43310

48. 14-methyl-3-oxo-hexa-decanoyl-ACPNADP+ oxidoreductase, EC 1.1.1.100
   14-methyl-3-oxo-hexa-decanoyl-ACP + H+ + NADPH ⇌ 14-methyl-3-hydroxy-hexa-decanoyl-ACP + NADP+  (cytosol)
   Genes: B573_RS43300

49. 14-methyl-3-hydroxy-hexa-decanoyl-ACP hydro-lyase, EC 4.2.1.59
   14-methyl-3-hydroxy-hexa-decanoyl-ACP → 14-methyl-trans-hexa-dec-2-enoyl-ACP + H2O  (cytosol)

50. 14-methyl-trans-hexa-dec-2-enoyl-ACPNAD+ oxidoreductase (A-specific), EC 1.3.1.9
   14-methyl-trans-hexa-dec-2-enoyl-ACP + H+ + NADH → 14-methyl-hexa-decanoyl-ACP + NAD+  (cytosol)
   Genes: B573_RS48390

51. 10-methyl-trans-undec-2-enoyl-ACPNAD+ oxidoreductase (A-specific), EC 1.3.1.9
   10-methyl-trans-undec-2-enoyl-ACP + H+ + NADH → 10-methyl-undecanoyl-ACP + NAD+  (cytosol)
   Genes: B573_RS48390

52. 10-methyl-undecanoyl-ACPmalonyl-[acyl-carrier-protein] C-acyltransferase (decarboxylating), EC 2.3.1.41
   10-methyl-undecanoyl-ACP + H+ + Malonyl-[acyl-carrier protein] → 12-methyl-3-oxo-tridecanoyl-ACP + acyl carrier protein + CO2  (cytosol)
   Genes: B573_RS43310 and B573_RS43290

53. 12-methyl-3-oxo-tridecanoyl-ACPNADP+ oxidoreductase, EC 1.1.1.100
   12-methyl-3-oxo-tridecanoyl-ACP + H+ + NADPH ⇌ 12-methyl-3-hydroxy-tridecanoyl-ACP + NADP+  (cytosol)
   Genes: B573_RS43300

54. 12-methyl-trans-tridec-2-enoyl-ACPNAD+ oxidoreductase (A-specific), EC 1.3.1.9
   12-methyl-trans-tridec-2-enoyl-ACP + H+ + NADH → 12-methyl-tridecanoyl-ACP + NAD+  (cytosol)
   Genes: B573_RS48390

55. 12-methyl-tridecanoyl-ACPmalonyl-[acyl-carrier-protein] C-acyltransferase (decarboxylating), EC 2.3.1.41
   12-methyl-tridecanoyl-ACP + H+ + Malonyl-[acyl-carrier protein] → 14-methyl-3-oxo-pentadecanoyl-ACP + acyl carrier protein + CO2  (cytosol)
   Genes: B573_RS43310 and B573_RS43290

56. 14-methyl-3-oxo-pentadecanoyl-ACPNADP+ oxidoreductase, EC 1.1.1.100
   14-methyl-3-oxo-pentadecanoyl-ACP + H+ + NADPH ⇌ 14-methyl-3-hydroxy-pentadecanoyl-ACP + NADP+  (cytosol)
   Genes: B573_RS43300

57. 14-methyl-trans-pentadec-2-enoyl-ACPNAD+ oxidoreductase (A-specific), EC 1.3.1.9
   14-methyl-trans-pentadec-2-enoyl-ACP + H+ + NADH → 14-methyl-pentadecanoyl-ACP + NAD+  (cytosol)
   Genes: B573_RS48390

58. 4-methyl-trans-pent-2-enoyl-ACPNAD+ oxidoreductase (A-specific), EC 1.3.1.9
   4-methyl-trans-pent-2-enoyl-ACP + H+ + NADH → 4-methyl-pentanoyl-ACP + NAD+  (cytosol)
   Genes: B573_RS48390

59. 4-methyl-pentanoyl-ACPmalonyl-[acyl-carrier-protein] C-acyltransferase (decarboxylating), EC 2.3.1.41
   4-methyl-pentanoyl-ACP + H+ + Malonyl-[acyl-carrier protein] → 6-methyl-3-oxo-heptanoyl-ACP + acyl carrier protein + CO2  (cytosol)
   Genes: B573_RS43310 and B573_RS43290

60. 6-methyl-3-oxo-heptanoyl-ACPNADP+ oxidoreductase, EC 1.1.1.100
   6-methyl-3-oxo-heptanoyl-ACP + H+ + NADPH ⇌ 6-methyl-3-hydroxy-heptanoyl-ACP + NADP+  (cytosol)
   Genes: B573_RS43300

61. 6-methyl-trans-hept-2-enoyl-ACPNAD+ oxidoreductase (A-specific), EC 1.3.1.9
   6-methyl-trans-hept-2-enoyl-ACP + H+ + NADH → 6-methyl-heptanoyl-ACP + NAD+  (cytosol)
   Genes: B573_RS48390

62. 6-methyl-heptanoyl-ACPmalonyl-[acyl-carrier-protein] C-acyltransferase (decarboxylating), EC 2.3.1.41
   6-methyl-heptanoyl-ACP + H+ + Malonyl-[acyl-carrier protein] → 8-methyl-3-oxo-nonanoyl-ACP + acyl carrier protein + CO2  (cytosol)
   Genes: B573_RS43310 and B573_RS43290

63. 8-methyl-3-oxo-nonanoyl-ACPNADP+ oxidoreductase, EC 1.1.1.100
   8-methyl-3-oxo-nonanoyl-ACP + H+ + NADPH ⇌ 8-methyl-3-hydroxy-nonanoyl-ACP + NADP+  (cytosol)
   Genes: B573_RS43300

64. 8-methyl-trans-non-2-enoyl-ACPNAD+ oxidoreductase (A-specific), EC 1.3.1.9
   8-methyl-trans-non-2-enoyl-ACP + H+ + NADH → 8-methyl-nonanoyl-ACP + NAD+  (cytosol)
   Genes: B573_RS48390

65. 8-methyl-nonanoyl-ACPmalonyl-[acyl-carrier-protein] C-acyltransferase (decarboxylating), EC 2.3.1.41
   8-methyl-nonanoyl-ACP + H+ + Malonyl-[acyl-carrier protein] → 10-methyl-3-oxo-undecanoyl-ACP + acyl carrier protein + CO2  (cytosol)
   Genes: B573_RS43290 and B573_RS43310

66. 10-methyl-3-oxo-undecanoyl-ACPNADP+ oxidoreductase, EC 1.1.1.100
   10-methyl-3-oxo-undecanoyl-ACP + H+ + NADPH ⇌ 10-methyl-3-hydroxy-undecanoyl-ACP + NADP+  (cytosol)
   Genes: B573_RS43300

67. 3-hydroxyacyl-CoA dehydratase (3-hydroxyisobutyryl-CoA), EC 4.2.1.17
   2-Methylprop-2-enoyl-CoA + H2O → (S)-3-Hydroxyisobutyryl-CoA  (cytosol)
   Genes: B573_RS39180 or B573_RS31445

68. 2-Methylprop-2-enoyl-CoA (2-Methylbut-2-enoyl-CoA), EC 4.2.1.17
   2-methylcrotonoyl-CoA(4-) + H2O ⇌ (2S,3S)-3-hydroxy-2-methylbutanoyl-CoA(4-)  (cytosol)
   Genes: B573_RS39180 or B573_RS31445

69. 3-hydroxyacyl-CoA dehydrogenase (2-Methylacetoacetyl-CoA), EC 1.1.1.35
   (2S,3S)-3-hydroxy-2-methylbutanoyl-CoA(4-) + NAD+ ⇌ 2-methylacetoacetyl-CoA(4-) + H+ + NADH  (cytosol)
   Genes: ((B573_RS39180 or B573_RS31445) and unknown gene) or (B573_RS39180 or B573_RS31445)

70. Fatty-Acid- Coenzyme A Ligase (Tetradecanoate), EC 6.2.1.3
   ATP + CoA + tetradecanoate (n-C14:0) → AMP + Diphosphate + Tetradecanoyl-CoA (n-C14:0CoA)  (cytosol)
   Genes: WP_000758418.1 or B573_RS37800

71. C160 Fatty Acid Activation, EC 6.2.1.3
   ATP + CoA + Hexadecanoate (n-C16:0) → AMP + Palmitoyl-CoA (n-C16:0CoA) + Diphosphate  (cytosol)
   Genes: WP_000758418.1 or B573_RS37800

72. Fatty-Acid- Coenzyme A Ligase (Hexadecenoate)
   ATP + CoA + Hexadecenoate (n-C16:1) ⇌ AMP + Hexadecenoyl-CoA (n-C16:1CoA) + Diphosphate  (cytosol)
   Genes: B573_RS37800 or WP_000758418.1

73. C180 Fatty Acid Activation, EC 6.2.1.3
   ATP + CoA + octadecanoate (n-C18:0) → AMP + Diphosphate + Stearoyl-CoA (n-C18:0CoA)  (cytosol)
   Genes: B573_RS37800 or WP_000758418.1

74. C181 Fatty Acid Activation, EC 6.2.1.3
   ATP + CoA + octadecenoate (n-C18:1) → AMP + Octadecenoyl-CoA (n-C18:1CoA) + Diphosphate  (cytosol)
   Genes: WP_000758418.1 or B573_RS37800

75. fatty-acid--CoA ligase (ANTEISO15), EC 6.2.1.3
   ATP + CoA + Fatty acid (Anteiso-C15:0) ⇌ fa4coa,Anteiso-C15:0 CoA Anteisopentadecanoyl-CoA + AMP + Diphosphate  (cytosol)
   Genes: B573_RS37800 or WP_000758418.1

76. fatty-acid--CoA ligase (ANTEISO17), EC 6.2.1.3
   ATP + CoA + Fatty acid (Anteiso-C17:0) ⇌ fa12coa,Anteiso-C17:0 CoA Anteisoheptadecanoyl-CoA + AMP + Diphosphate  (cytosol)
   Genes: B573_RS37800 or WP_000758418.1

77. fatty-acid--CoA ligase (ISO14), EC 6.2.1.3
   ATP + CoA + Fatty acid (Iso-C14:0) ⇌ AMP + fa1coa,Iso-C14:0 CoA Isotetradecanoyl-CoA + Diphosphate  (cytosol)
   Genes: B573_RS37800 or WP_000758418.1

78. fatty-acid--CoA ligase (ISO15), EC 6.2.1.3
   ATP + CoA + Fatty acid (Iso-C15:0) ⇌ AMP + fa3coa,Iso-C15:0 CoA Isopentadecanoyl-CoA + Diphosphate  (cytosol)
   Genes: WP_000758418.1 or B573_RS37800

79. fatty-acid--CoA ligase (ISO16), EC 6.2.1.3
   ATP + CoA + Fatty acid (iso-C16:0) ⇌ AMP + fa6coa,Iso-C16:0 CoA Isohexadecanoyl-CoA + Diphosphate  (cytosol)
   Genes: WP_000758418.1 or B573_RS37800

80. fatty-acid--CoA ligase (ISO17), EC 6.2.1.3
   ATP + CoA + Fatty acid (Iso-C17:0) ⇌ AMP + fa11coa, Iso-C17:0 CoA Isoheptadecanoyl-CoA + Diphosphate  (cytosol)
   Genes: B573_RS37800 or WP_000758418.1

81. 3-hydroxyacyl-CoA dehydrogenase (acetoacetyl-CoA), EC 1.1.1.35
   Acetoacetyl-CoA + H+ + NADH ⇌ (S)-3-hydroxybutanoyl-CoA(4-) + NAD+  (cytosol)
   Genes: (unknown gene and (B573_RS39180 or B573_RS31445)) or (B573_RS31445 or B573_RS39180)

82. 3-hydroxyacyl-CoA dehydratase (3-hydroxybutanoyl-CoA), EC 4.2.1.17
   (S)-3-hydroxybutanoyl-CoA(4-) ⇌ crotonoyl-CoA(4-) + H2O  (cytosol)
   Genes: B573_RS39180 or B573_RS31445

83. 3-hydroxyacyl-CoA dehydrogenase (3-oxohexanoyl-CoA), EC 1.1.1.35
   3-Oxohexanoyl-CoA + H+ + NADH ⇌ (S)-3-Hydroxyhexanoyl-CoA + NAD+  (cytosol)
   Genes: (unknown gene and (B573_RS39180 or B573_RS31445)) or (B573_RS31445 or B573_RS39180)

84. 3-hydroxyacyl-CoA dehydrogenase (3-oxooctanoyl-CoA), EC 1.1.1.35
   3-Oxooctanoyl-CoA + H+ + NADH ⇌ (S)-3-Hydroxyoctanoyl-CoA + NAD+  (cytosol)
   Genes: ((B573_RS31445 or B573_RS39180) and unknown gene) or (B573_RS39180 or B573_RS31445)

85. 3-hydroxyacyl-CoA dehydratase (3-hydroxyoctanoyl-CoA), EC 4.2.1.17
   (S)-3-Hydroxyoctanoyl-CoA ⇌ H2O + trans-Oct-2-enoyl-CoA  (cytosol)
   Genes: B573_RS39180 or B573_RS31445

86. 3-hydroxyacyl-CoA dehydrogenase (3-oxodecanoyl-CoA), EC 1.1.1.35
   3-Oxodecanoyl-CoA + H+ + NADH ⇌ (S)-3-Hydroxydecanoyl-CoA + NAD+  (cytosol)
   Genes: (unknown gene and (B573_RS31445 or B573_RS39180)) or (B573_RS39180 or B573_RS31445)

87. 3-hydroxyacyl-CoA dehydratase (3-hydroxydecanoyl-CoA), EC 4.2.1.17
   (S)-3-Hydroxydecanoyl-CoA ⇌ trans-Dec-2-enoyl-CoA + H2O  (cytosol)
   Genes: B573_RS39180 or B573_RS31445

88. 3-hydroxyacyl-CoA dehydrogenase (3-oxododecanoyl-CoA), EC 1.1.1.35
   3-Oxododecanoyl-CoA + H+ + NADH ⇌ (S)-3-Hydroxydodecanoyl-CoA + NAD+  (cytosol)
   Genes: ((B573_RS31445 or B573_RS39180) and unknown gene) or (B573_RS31445 or B573_RS39180)

89. 3-hydroxyacyl-CoA dehydratase (3-hydroxydodecanoyl-CoA), EC 4.2.1.17
   (S)-3-Hydroxydodecanoyl-CoA ⇌ trans-Dodec-2-enoyl-CoA + H2O  (cytosol)
   Genes: B573_RS31445 or B573_RS39180

90. 3-hydroxyacyl-CoA dehydrogenase (3-oxotetradecanoyl-CoA), EC 1.1.1.35
   3-Oxotetradecanoyl-CoA + H+ + NADH ⇌ (S)-3-Hydroxytetradecanoyl-CoA + NAD+  (cytosol)
   Genes: (unknown gene and (B573_RS39180 or B573_RS31445)) or (B573_RS39180 or B573_RS31445)

91. 3-hydroxyacyl-CoA dehydratase (3-hydroxytetradecanoyl-CoA), EC 4.2.1.17
   (S)-3-Hydroxytetradecanoyl-CoA ⇌ H2O + trans-Tetradec-2-enoyl-CoA  (cytosol)
   Genes: B573_RS31445 or B573_RS39180

92. 3-hydroxyacyl-CoA dehydrogenase (3-oxohexadecanoyl-CoA), EC 1.1.1.35
   3-oxopalmitoyl-CoA(4-) + H+ + NADH ⇌ (S)-3-Hydroxyhexadecanoyl-CoA + NAD+  (cytosol)
   Genes: ((B573_RS39180 or B573_RS31445) and unknown gene) or (B573_RS31445 or B573_RS39180)

93. 3-hydroxyacyl-CoA dehydratase (3-hydroxyhexadecanoyl-CoA), EC 4.2.1.17
   (S)-3-Hydroxyhexadecanoyl-CoA ⇌ H2O + trans-Hexadec-2-enoyl-CoA  (cytosol)
   Genes: B573_RS39180 or B573_RS31445

94. 3-hydroxyadipyl-CoA dehydrogenase (NADH), EC 1.1.1.35
   (3S)-3-Hydroxyadipyl-CoA + NAD+ → H+ + NADH + 3-Oxoadipyl-CoA  (cytosol)
   Genes: (unknown gene and (B573_RS31445 or B573_RS39180)) or (B573_RS31445 or B573_RS39180)

95. beta-ketoacyl-ACP synthase, EC 2.3.1.41
   Acetyl-ACP + H+ + Malonyl-[acyl-carrier protein] → acyl carrier protein + Acetoacetyl-ACP + CO2  (cytosol)
   Genes: (B573_RS43310 and B573_RS43290) or B573_RS39130

96. 3-oxoacyl-[acyl-carrier-protein] reductase (n-C4:0), EC 1.1.1.100
   Acetoacetyl-ACP + H+ + NADPH ⇌ (3R)-3-Hydroxyacyl-[acyl-carrier protein] + NADP+  (cytosol)
   Genes: B573_RS43300

97. 3-hydroxyacyl-[acyl-carrier-protein] dehydratase (n-C4:0), EC 4.2.1.59
   (3R)-3-Hydroxyacyl-[acyl-carrier protein] → But-2-enoyl-[acyl-carrier protein] + H2O  (cytosol)

98. enoyl-[acyl-carrier-protein] reductase (NADH) (n-C4:0), EC 1.3.1.9
   But-2-enoyl-[acyl-carrier protein] + H+ + NADH → Butyryl-ACP (n-C4:0ACP) + NAD+  (cytosol)
   Genes: B573_RS48390

99. 3-oxoacyl-[acyl-carrier-protein] synthase (n-C6:0), EC 2.3.1.41
   Butyryl-ACP (n-C4:0ACP) + H+ + Malonyl-[acyl-carrier protein] → 3-Oxohexanoyl-[acyl-carrier protein] + acyl carrier protein + CO2  (cytosol)
   Genes: (B573_RS43290 and B573_RS43310) or B573_RS39130

100. 3-oxoacyl-[acyl-carrier-protein] reductase (n-C6:0), EC 1.1.1.100
   3-Oxohexanoyl-[acyl-carrier protein] + H+ + NADPH ⇌ (R)-3-Hydroxyhexanoyl-[acyl-carrier protein] + NADP+  (cytosol)
   Genes: B573_RS43300

101. 3-hydroxyacyl-[acyl-carrier-protein] dehydratase (n-C6:0), EC 4.2.1.59
   (R)-3-Hydroxyhexanoyl-[acyl-carrier protein] → H2O + trans-Hex-2-enoyl-[acyl-carrier protein]  (cytosol)

102. enoyl-[acyl-carrier-protein] reductase (NADH) (n-C6:0), EC 1.3.1.9
   H+ + NADH + trans-Hex-2-enoyl-[acyl-carrier protein] → Hexanoyl-ACP (n-C6:0ACP) + NAD+  (cytosol)
   Genes: B573_RS48390

103. 3-oxoacyl-[acyl-carrier-protein] synthase (n-C8:0), EC 2.3.1.41
   H+ + Hexanoyl-ACP (n-C6:0ACP) + Malonyl-[acyl-carrier protein] → 3-Oxooctanoyl-[acyl-carrier protein] + acyl carrier protein + CO2  (cytosol)
   Genes: (B573_RS43310 and B573_RS43290) or B573_RS39130

104. 3-oxoacyl-[acyl-carrier-protein] reductase (n-C8:0), EC 1.1.1.100
   3-Oxooctanoyl-[acyl-carrier protein] + H+ + NADPH ⇌ (R)-3-Hydroxyoctanoyl-[acyl-carrier protein] + NADP+  (cytosol)
   Genes: B573_RS43300

105. 3-hydroxyacyl-[acyl-carrier-protein] dehydratase (n-C8:0), EC 4.2.1.59
   (R)-3-Hydroxyoctanoyl-[acyl-carrier protein] → H2O + trans-Oct-2-enoyl-[acyl-carrier protein]  (cytosol)

106. enoyl-[acyl-carrier-protein] reductase (NADH) (n-C8:0), EC 1.3.1.9
   H+ + NADH + trans-Oct-2-enoyl-[acyl-carrier protein] → NAD+ + Octanoyl-ACP (n-C8:0ACP)  (cytosol)
   Genes: B573_RS48390

107. 3-oxoacyl-[acyl-carrier-protein] synthase (n-C10:0), EC 2.3.1.41
   H+ + Malonyl-[acyl-carrier protein] + Octanoyl-ACP (n-C8:0ACP) → 3-Oxodecanoyl-[acyl-carrier protein] + acyl carrier protein + CO2  (cytosol)
   Genes: (B573_RS43310 and B573_RS43290) or B573_RS39130

108. 3-oxoacyl-[acyl-carrier-protein] reductase (n-C10:0), EC 1.1.1.100
   3-Oxodecanoyl-[acyl-carrier protein] + H+ + NADPH ⇌ (R)-3-Hydroxydecanoyl-[acyl-carrier protein] + NADP+  (cytosol)
   Genes: B573_RS43300

109. 3-hydroxyacyl-[acyl-carrier-protein] dehydratase (n-C10:0), EC 4.2.1.59
   (R)-3-Hydroxydecanoyl-[acyl-carrier protein] → H2O + trans-Dec-2-enoyl-[acyl-carrier protein]  (cytosol)

110. enoyl-[acyl-carrier-protein] reductase (NADH) (n-C10:0), EC 1.3.1.9
   H+ + NADH + trans-Dec-2-enoyl-[acyl-carrier protein] → Decanoyl-ACP (n-C10:0ACP) + NAD+  (cytosol)
   Genes: B573_RS48390

111. 3-oxoacyl-[acyl-carrier-protein] synthase (n-C12:0), EC 2.3.1.41
   Decanoyl-ACP (n-C10:0ACP) + H+ + Malonyl-[acyl-carrier protein] → 3-Oxododecanoyl-[acyl-carrier protein] + acyl carrier protein + CO2  (cytosol)
   Genes: (B573_RS43310 and B573_RS43290) or B573_RS39130

112. 3-oxoacyl-[acyl-carrier-protein] reductase (n-C12:0), EC 1.1.1.100
   3-Oxododecanoyl-[acyl-carrier protein] + H+ + NADPH ⇌ (R)-3-Hydroxydodecanoyl-[acyl-carrier protein] + NADP+  (cytosol)
   Genes: B573_RS43300

113. 3-hydroxyacyl-[acyl-carrier-protein] dehydratase (n-C12:0), EC 4.2.1.59
   (R)-3-Hydroxydodecanoyl-[acyl-carrier protein] → H2O + trans-Dodec-2-enoyl-[acyl-carrier protein]  (cytosol)

114. enoyl-[acyl-carrier-protein] reductase (NADH) (n-C12:0), EC 1.3.1.9
   H+ + NADH + trans-Dodec-2-enoyl-[acyl-carrier protein] → Dodecanoyl-ACP (n-C12:0ACP) + NAD+  (cytosol)
   Genes: B573_RS48390

115. 3-oxoacyl-[acyl-carrier-protein] synthase (n-C14:0), EC 2.3.1.41
   Dodecanoyl-ACP (n-C12:0ACP) + H+ + Malonyl-[acyl-carrier protein] → 3-Oxotetradecanoyl-[acyl-carrier protein] + acyl carrier protein + CO2  (cytosol)
   Genes: (B573_RS43290 and B573_RS43310) or B573_RS39130

116. 3-oxoacyl-[acyl-carrier-protein] reductase (n-C14:0), EC 1.1.1.100
   3-Oxotetradecanoyl-[acyl-carrier protein] + H+ + NADPH ⇌ (R)-3-Hydroxytetradecanoyl-[acyl-carrier protein] + NADP+  (cytosol)
   Genes: B573_RS43300

117. 3-hydroxyacyl-[acyl-carrier-protein] dehydratase (n-C14:0), EC 4.2.1.59
   (R)-3-Hydroxytetradecanoyl-[acyl-carrier protein] → H2O + trans-Tetradec-2-enoyl-[acyl-carrier protein]  (cytosol)

118. enoyl-[acyl-carrier-protein] reductase (NADH) (n-C14:0), EC 1.3.1.9
   H+ + NADH + trans-Tetradec-2-enoyl-[acyl-carrier protein] → Myristoyl-ACP (n-C14:0ACP) + NAD+  (cytosol)
   Genes: B573_RS48390

119. 3-oxoacyl-[acyl-carrier-protein] synthase (n-C16:0), EC 2.3.1.41
   H+ + Malonyl-[acyl-carrier protein] + Myristoyl-ACP (n-C14:0ACP) → 3-Oxohexadecanoyl-[acyl-carrier protein] + acyl carrier protein + CO2  (cytosol)
   Genes: (B573_RS43310 and B573_RS43290) or B573_RS39130

120. 3-oxoacyl-[acyl-carrier-protein] reductase (n-C16:0), EC 1.1.1.100
   3-Oxohexadecanoyl-[acyl-carrier protein] + H+ + NADPH ⇌ R-3-hydroxypalmitoyl-[acyl-carrier protein] + NADP+  (cytosol)
   Genes: B573_RS43300

121. 3-hydroxyacyl-[acyl-carrier-protein] dehydratase (n-C16:0), EC 4.2.1.59
   R-3-hydroxypalmitoyl-[acyl-carrier protein] → H2O + trans-Hexadec-2-enoyl-[acyl-carrier protein]  (cytosol)

122. enoyl-[acyl-carrier-protein] reductase (NADH) (n-C16:0), EC 1.3.1.9
   H+ + NADH + trans-Hexadec-2-enoyl-[acyl-carrier protein] → NAD+ + Palmitoyl-ACP (n-C16:0ACP)  (cytosol)
   Genes: B573_RS48390

123. 3-oxoacyl-[acyl-carrier-protein] synthase (n-C18:0), EC 2.3.1.41
   H+ + Malonyl-[acyl-carrier protein] + Palmitoyl-ACP (n-C16:0ACP) → 3-Oxooctadecanoyl-[acyl-carrier protein] + acyl carrier protein + CO2  (cytosol)
   Genes: B573_RS43290 and B573_RS43310

124. 3-oxoacyl-[acyl-carrier-protein] reductase (n-C18:0), EC 1.1.1.100
   3-Oxooctadecanoyl-[acyl-carrier protein] + H+ + NADPH ⇌ (R)-3-Hydroxyoctadecanoyl-[acyl-carrier protein] + NADP+  (cytosol)
   Genes: B573_RS43300

125. 3-hydroxyacyl-[acyl-carrier-protein] dehydratase (n-C18:0), EC 4.2.1.59
   (R)-3-Hydroxyoctadecanoyl-[acyl-carrier protein] → H2O + trans-octadec-2-enoyl-[acyl-carrier protein]  (cytosol)

126. enoyl-[acyl-carrier-protein] reductase (NADH) (n-C18:0), EC 1.3.1.9
   H+ + NADH + trans-octadec-2-enoyl-[acyl-carrier protein] → NAD+ + Octadecanoyl-ACP (n-C18:0ACP)  (cytosol)
   Genes: B573_RS48390

127. Palmitoyl Coenzyme A Hydrolase
   docosanoylcoa + H2O ⇌ CoA + Behenic acid + H+  (cytosol)
   Genes: B573_RS0226985 or WP_000425488.1

128. Palmitoyl Coenzyme A Hydrolase, EC 3.1.2.2
   H2O + tetracosanoyl-CoA (n-C24:0CoA) ⇌ CoA + H+ + lignocerate  (cytosol)
   Genes: B573_RS0226985 or WP_000425488.1

129. RE3237
   H2O + nervonyl coenzyme A ⇌ CoA + H+ + nervonate  (cytosol)
   Genes: B573_RS0226985 or WP_000425488.1

130. RE3238
   11-cis-eicosenoyl-CoA + H2O ⇌ Eicosenoic acid + CoA + H+  (cytosol)
   Genes: WP_000425488.1 or B573_RS0226985

131. RE3239
   cis-13-docosenoyl-CoA + H2O ⇌ CoA + docosenoic acid (C22:1) + H+  (cytosol)
   Genes: B573_RS0226985 or WP_000425488.1

Subsystem: Fatty acid synthesis